MetaCyc:L-serine biosynthesis I in an organism or community that the file does not name
Subsystem of Model Exported from COBRA Toolbox (emilpaulitz/PCM), a genome-scale metabolic model of an organism or community that the file does not name. It holds 10 reactions and 5 genes.

1. 3-Phospho-D-glycerate:NAD+ 2-oxidoreductase, EC 1.1.1.95
   3-Phosphoglycerate + NAD+ + 0.103971 prot_G00206 => NADH + H+, proton + 3-Phosphohydroxypyruvate  (chloroplast)
   Genes: ATYo_0_1G26710

2. 3-Phospho-D-glycerate:NAD+ 2-oxidoreductase (reversible), EC 1.1.1.95
   NADH + H+, proton + 3-Phosphohydroxypyruvate + 0.00622726 prot_G00206 => 3-Phosphoglycerate + NAD+  (chloroplast)
   Genes: ATYo_0_1G26710

3. 3-Phospho-D-glycerate:NAD+ 2-oxidoreductase, EC 1.1.1.95
   3-Phosphoglycerate + NAD+ + 0.0970602 prot_G00677 => NADH + H+, proton + 3-Phosphohydroxypyruvate  (chloroplast)
   Genes: ATYo_0_3G28640

4. 3-Phospho-D-glycerate:NAD+ 2-oxidoreductase (reversible), EC 1.1.1.95
   NADH + H+, proton + 3-Phosphohydroxypyruvate + 0.00581336 prot_G00677 => 3-Phosphoglycerate + NAD+  (chloroplast)
   Genes: ATYo_0_3G28640

5. 3-Phospho-D-glycerate:NAD+ 2-oxidoreductase, EC 1.1.1.95
   3-Phosphoglycerate + NAD+ + 0.0987901 prot_G01165 => NADH + H+, proton + 3-Phosphohydroxypyruvate  (chloroplast)
   Genes: ATYo_0_4G41670

6. 3-Phospho-D-glycerate:NAD+ 2-oxidoreductase (reversible), EC 1.1.1.95
   NADH + H+, proton + 3-Phosphohydroxypyruvate + 0.00591697 prot_G01165 => 3-Phosphoglycerate + NAD+  (chloroplast)
   Genes: ATYo_0_4G41670

7. 3-Phosphoserine:2-oxoglutarate aminotransferase (reversible), EC 2.6.1.52
   Glutamate + 3-Phosphohydroxypyruvate + 0.748182 prot_G00466 => alpha-Ketoglutarate, 2-Oxoglutarate + O-Phosphoserine  (chloroplast)
   Genes: ATYo_0_2G17500

8. 3-Phosphoserine:2-oxoglutarate aminotransferase, EC 2.6.1.52
   alpha-Ketoglutarate, 2-Oxoglutarate + O-Phosphoserine + 0.748182 prot_G00466 => Glutamate + 3-Phosphohydroxypyruvate  (chloroplast)
   Genes: ATYo_0_2G17500

9. 3-Phosphoserine:2-oxoglutarate aminotransferase (reversible), EC 2.6.1.52
   Glutamate + 3-Phosphohydroxypyruvate + 0.757377 prot_G01132 => alpha-Ketoglutarate, 2-Oxoglutarate + O-Phosphoserine  (chloroplast)
   Genes: ATYo_0_4G43080

10. 3-Phosphoserine:2-oxoglutarate aminotransferase, EC 2.6.1.52
   alpha-Ketoglutarate, 2-Oxoglutarate + O-Phosphoserine + 0.757377 prot_G01132 => Glutamate + 3-Phosphohydroxypyruvate  (chloroplast)
   Genes: ATYo_0_4G43080

Genes: ATYo_0_1G26710, ATYo_0_3G28640, ATYo_0_4G41670, ATYo_0_2G17500, ATYo_0_4G43080